SRR9275086.asm1 (Gibbons-Lab/2021_microbiome_course_data): Amino acid metabolism: Valine, Leucine and Isoleucine biosynthesis
Organism: an organism or community that the file does not name
3 reactions and 3 genes.
The model file names no subsystems; reactions are grouped by the subsystem or pathway that their identifiers have in BiGG, VMH, KEGG or MetaCyc, so a group may be only a fragment of its pathway.

1. Acetolactate synthase (step 2)
   2-(alpha-Hydroxyethyl)thiamine diphosphate + Pyruvate -> (S)-2-Acetolactate + Thiamine diphosphate  (cytosol)
   Genes: k141_47_224 or k141_47_225

2. Ketol-acid reductoisomerase
   (S)-2-Aceto-2-hydroxybutanoate -> (R)-3-Hydroxy-3-methyl-2-oxopentanoate  (cytosol)
   Genes: k141_47_88

3. Ketol-acid reductoisomerase, (R)-2,3-Dihydroxy-3-methylpentanoate forming
   (R)-3-Hydroxy-3-methyl-2-oxopentanoate + H+ + NADPH -> (R)-2,3-Dihydroxy-3-methylpentanoate + NADP+  (cytosol)
   Genes: k141_47_88

Genes: k141_47_224, k141_47_225, k141_47_88